One subsystem of The Consensus Genome-Scale Metabolic Model of Yeast (SystemsBioinformatics/pub-data), a genome-scale metabolic model of Saccharomyces cerevisiae S288C: 572 reactions and 41 genes (part 5 of 5).

437. PS decarboxylase (1-18:0, 2-18:1), Golgi membrane, EC 4.1.1.65
   phosphatidyl-L-serine (1-18:0, 2-18:1) => CO2 + phosphatidylethanolamine (1-18:0, 2-18:1)  (Golgi membrane)
   Genes: PSD2
   Note: NOTES: model.S(1640,1170) curated (PR #222)

438. PS decarboxylase (1-18:1, 2-18:1), Golgi membrane, EC 4.1.1.65
   phosphatidyl-L-serine (1-18:1, 2-18:1) => CO2 + phosphatidylethanolamine (1-18:1, 2-18:1)  (Golgi membrane)
   Genes: PSD2
   Note: NOTES: model.S(1640,1171) curated (PR #222)

439. PS decarboxylase (1-16:0, 2-16:1), vacuolar membrane, EC 4.1.1.65
   phosphatidyl-L-serine (1-16:0, 2-16:1) => CO2 + phosphatidylethanolamine (1-16:0, 2-16:1)  (vacuolar membrane)
   Genes: PSD2
   Note: NOTES: model.S(1658,1172) curated (PR #222)

440. PS decarboxylase (1-16:1, 2-16:1), vacuolar membrane, EC 4.1.1.65
   phosphatidyl-L-serine (1-16:1, 2-16:1) => CO2 + phosphatidylethanolamine (1-16:1, 2-16:1)  (vacuolar membrane)
   Genes: PSD2
   Note: NOTES: model.S(1658,1173) curated (PR #222)

441. PS decarboxylase (1-18:0, 2-16:1), vacuolar membrane, EC 4.1.1.65
   phosphatidyl-L-serine (1-18:0, 2-16:1) => CO2 + phosphatidylethanolamine (1-18:0, 2-16:1)  (vacuolar membrane)
   Genes: PSD2
   Note: NOTES: model.S(1658,1174) curated (PR #222)

442. PS decarboxylase (1-18:1, 2-16:1), vacuolar membrane, EC 4.1.1.65
   phosphatidyl-L-serine (1-18:1, 2-16:1) => CO2 + phosphatidylethanolamine (1-18:1, 2-16:1)  (vacuolar membrane)
   Genes: PSD2
   Note: NOTES: model.S(1658,1175) curated (PR #222)

443. PS decarboxylase (1-16:0, 2-18:1), vacuolar membrane, EC 4.1.1.65
   phosphatidyl-L-serine (1-16:0, 2-18:1) => CO2 + phosphatidylethanolamine (1-16:0, 2-18:1)  (vacuolar membrane)
   Genes: PSD2
   Note: NOTES: model.S(1658,1176) curated (PR #222)

444. PS decarboxylase (1-16:1, 2-18:1), vacuolar membrane, EC 4.1.1.65
   phosphatidyl-L-serine (1-16:1, 2-18:1) => CO2 + phosphatidylethanolamine (1-16:1, 2-18:1)  (vacuolar membrane)
   Genes: PSD2
   Note: NOTES: model.S(1658,1177) curated (PR #222)

445. PS decarboxylase (1-18:0, 2-18:1), vacuolar membrane, EC 4.1.1.65
   phosphatidyl-L-serine (1-18:0, 2-18:1) => CO2 + phosphatidylethanolamine (1-18:0, 2-18:1)  (vacuolar membrane)
   Genes: PSD2
   Note: NOTES: model.S(1658,1178) curated (PR #222)

446. PS decarboxylase (1-18:1, 2-18:1), vacuolar membrane, EC 4.1.1.65
   phosphatidyl-L-serine (1-18:1, 2-18:1) => CO2 + phosphatidylethanolamine (1-18:1, 2-18:1)  (vacuolar membrane)
   Genes: PSD2
   Note: NOTES: model.S(1658,1179) curated (PR #222)

447. PC phospholipase B (1-16:0, 2-16:1), cell envelope, EC 3.1.1.5
   phosphatidylcholine (1-16:0, 2-16:1) + H2O => H+ + 1-acylglycerophosphocholine (16:0) + palmitoleate  (cell envelope)
   Genes: PLB1

448. LPC phospholipase B (16:0), cell envelope, EC 3.1.1.5
   H2O + 1-acylglycerophosphocholine (16:0) => H+ + sn-glycero-3-phosphocholine + palmitate  (cell envelope)
   Genes: PLB1

449. PC phospholipase B (1-16:1, 2-16:1), cell envelope, EC 3.1.1.5
   H2O + phosphatidylcholine (1-16:1, 2-16:1) => H+ + palmitoleate + 1-acylglycerophosphocholine (16:1)  (cell envelope)
   Genes: PLB1

450. LPC phospholipase B (16:1), cell envelope, EC 3.1.1.5
   H2O + 1-acylglycerophosphocholine (16:1) => H+ + sn-glycero-3-phosphocholine + palmitoleate  (cell envelope)
   Genes: PLB1

451. PC phospholipase B (1-18:0, 2-16:1), cell envelope, EC 3.1.1.5
   H2O + phosphatidylcholine (1-18:0, 2-16:1) => H+ + palmitoleate + 1-acylglycerophosphocholine (18:0)  (cell envelope)
   Genes: PLB1

452. LPC phospholipase B (18:0), cell envelope, EC 3.1.1.5
   H2O + 1-acylglycerophosphocholine (18:0) => H+ + sn-glycero-3-phosphocholine + stearate  (cell envelope)
   Genes: PLB1

453. PC phospholipase B (1-18:1, 2-16:1), cell envelope, EC 3.1.1.5
   H2O + phosphatidylcholine (1-18:1, 2-16:1) => H+ + palmitoleate + 1-acylglycerophosphocholine (18:1)  (cell envelope)
   Genes: PLB1

454. LPC phospholipase B (18:1), cell envelope, EC 3.1.1.5
   H2O + 1-acylglycerophosphocholine (18:1) => H+ + sn-glycero-3-phosphocholine + oleate  (cell envelope)
   Genes: PLB1

455. PC phospholipase B (1-16:0, 2-18:1), cell envelope, EC 3.1.1.5
   H2O + phosphatidylcholine (1-16:0, 2-18:1) => H+ + 1-acylglycerophosphocholine (16:0) + oleate  (cell envelope)
   Genes: PLB1

456. PC phospholipase B (1-16:1, 2-18:1), cell envelope, EC 3.1.1.5
   H2O + phosphatidylcholine (1-16:1, 2-18:1) => H+ + 1-acylglycerophosphocholine (16:1) + oleate  (cell envelope)
   Genes: PLB1

457. PC phospholipase B (1-18:0, 2-18:1), cell envelope, EC 3.1.1.5
   H2O + phosphatidylcholine (1-18:0, 2-18:1) => H+ + 1-acylglycerophosphocholine (18:0) + oleate  (cell envelope)
   Genes: PLB1

458. PC phospholipase B (1-18:1, 2-18:1), cell envelope, EC 3.1.1.5
   H2O + phosphatidylcholine (1-18:1, 2-18:1) => H+ + 1-acylglycerophosphocholine (18:1) + oleate  (cell envelope)
   Genes: PLB1

459. PE phospholipase B (1-16:0, 2-16:1), cell envelope, EC 3.1.1.5
   H2O + phosphatidylethanolamine (1-16:0, 2-16:1) => H+ + palmitoleate + 1-acylglycerophosphoethanolamine (16:0)  (cell envelope)
   Genes: PLB2 or PLB1

460. LPE phospholipase B (16:0), cell envelope, EC 3.1.1.5
   H2O + 1-acylglycerophosphoethanolamine (16:0) => H+ + palmitate + sn-glycero-3-phosphoethanolamine  (cell envelope)
   Genes: PLB2 or PLB1

461. PE phospholipase B (1-16:1, 2-16:1), cell envelope, EC 3.1.1.5
   H2O + phosphatidylethanolamine (1-16:1, 2-16:1) => H+ + palmitoleate + 1-acylglycerophosphoethanolamine (16:1)  (cell envelope)
   Genes: PLB2 or PLB1

462. LPE phospholipase B (16:1), cell envelope, EC 3.1.1.5
   H2O + 1-acylglycerophosphoethanolamine (16:1) => H+ + palmitoleate + sn-glycero-3-phosphoethanolamine  (cell envelope)
   Genes: PLB2 or PLB1

463. PE phospholipase B (1-18:0, 2-16:1), cell envelope, EC 3.1.1.5
   H2O + phosphatidylethanolamine (1-18:0, 2-16:1) => H+ + palmitoleate + 1-acylglycerophosphoethanolamine (18:0)  (cell envelope)
   Genes: PLB2 or PLB1

464. LPE phospholipase B (18:0), cell envelope, EC 3.1.1.5
   H2O + 1-acylglycerophosphoethanolamine (18:0) => H+ + stearate + sn-glycero-3-phosphoethanolamine  (cell envelope)
   Genes: PLB2 or PLB1

465. PE phospholipase B (1-18:1, 2-16:1), cell envelope, EC 3.1.1.5
   H2O + phosphatidylethanolamine (1-18:1, 2-16:1) => H+ + palmitoleate + 1-acylglycerophosphoethanolamine (18:1)  (cell envelope)
   Genes: PLB2 or PLB1

466. LPE phospholipase B (18:1), cell envelope, EC 3.1.1.5
   H2O + 1-acylglycerophosphoethanolamine (18:1) => H+ + oleate + sn-glycero-3-phosphoethanolamine  (cell envelope)
   Genes: PLB2 or PLB1

467. PE phospholipase B (1-16:0, 2-18:1), cell envelope, EC 3.1.1.5
   H2O + phosphatidylethanolamine (1-16:0, 2-18:1) => H+ + oleate + 1-acylglycerophosphoethanolamine (16:0)  (cell envelope)
   Genes: PLB2 or PLB1

468. PE phospholipase B (1-16:1, 2-18:1), cell envelope, EC 3.1.1.5
   H2O + phosphatidylethanolamine (1-16:1, 2-18:1) => H+ + oleate + 1-acylglycerophosphoethanolamine (16:1)  (cell envelope)
   Genes: PLB2 or PLB1

469. PE phospholipase B (1-18:0, 2-18:1), cell envelope, EC 3.1.1.5
   H2O + phosphatidylethanolamine (1-18:0, 2-18:1) => H+ + oleate + 1-acylglycerophosphoethanolamine (18:0)  (cell envelope)
   Genes: PLB2 or PLB1

470. PE phospholipase B (1-18:1, 2-18:1), cell envelope, EC 3.1.1.5
   H2O + phosphatidylethanolamine (1-18:1, 2-18:1) => H+ + oleate + 1-acylglycerophosphoethanolamine (18:1)  (cell envelope)
   Genes: PLB2 or PLB1

471. PS phospholipase B (1-16:0, 2-16:1), cell envelope, EC 3.1.1.5
   H2O + phosphatidyl-L-serine (1-16:0, 2-16:1) => H+ + palmitoleate + 1-acylglycerophosphoserine (16:0)  (cell envelope)
   Genes: PLB2 or PLB3

472. LPS phospholipase B (16:0), cell envelope, EC 3.1.1.5
   H2O + 1-acylglycerophosphoserine (16:0) => H+ + palmitate + sn-glycero-3-phosphoserine  (cell envelope)
   Genes: PLB2 or PLB3

473. PS phospholipase B (1-16:1, 2-16:1), cell envelope, EC 3.1.1.5
   H2O + phosphatidyl-L-serine (1-16:1, 2-16:1) => H+ + palmitoleate + 1-acylglycerophosphoserine (16:1)  (cell envelope)
   Genes: PLB2 or PLB3

474. LPS phospholipase B (16:1), cell envelope, EC 3.1.1.5
   H2O + 1-acylglycerophosphoserine (16:1) => H+ + palmitoleate + sn-glycero-3-phosphoserine  (cell envelope)
   Genes: PLB2 or PLB3

475. PS phospholipase B (1-18:0, 2-16:1), cell envelope, EC 3.1.1.5
   H2O + phosphatidyl-L-serine (1-18:0, 2-16:1) => H+ + palmitoleate + 1-acylglycerophosphoserine (18:0)  (cell envelope)
   Genes: PLB2 or PLB3

476. LPS phospholipase B (18:0), cell envelope, EC 3.1.1.5
   H2O + 1-acylglycerophosphoserine (18:0) => H+ + stearate + sn-glycero-3-phosphoserine  (cell envelope)
   Genes: PLB2 or PLB3

477. PS phospholipase B (1-18:1, 2-16:1), cell envelope, EC 3.1.1.5
   H2O + phosphatidyl-L-serine (1-18:1, 2-16:1) => H+ + palmitoleate + 1-acylglycerophosphoserine (18:1)  (cell envelope)
   Genes: PLB2 or PLB3

478. LPS phospholipase B (18:1), cell envelope, EC 3.1.1.5
   H2O + 1-acylglycerophosphoserine (18:1) => H+ + oleate + sn-glycero-3-phosphoserine  (cell envelope)
   Genes: PLB2 or PLB3

479. PS phospholipase B (1-16:0, 2-18:1), cell envelope, EC 3.1.1.5
   H2O + phosphatidyl-L-serine (1-16:0, 2-18:1) => H+ + oleate + 1-acylglycerophosphoserine (16:0)  (cell envelope)
   Genes: PLB2 or PLB3

480. PS phospholipase B (1-16:1, 2-18:1), cell envelope, EC 3.1.1.5
   H2O + phosphatidyl-L-serine (1-16:1, 2-18:1) => H+ + oleate + 1-acylglycerophosphoserine (16:1)  (cell envelope)
   Genes: PLB2 or PLB3

481. PS phospholipase B (1-18:0, 2-18:1), cell envelope, EC 3.1.1.5
   H2O + phosphatidyl-L-serine (1-18:0, 2-18:1) => H+ + oleate + 1-acylglycerophosphoserine (18:0)  (cell envelope)
   Genes: PLB2 or PLB3

482. PS phospholipase B (1-18:1, 2-18:1), cell envelope, EC 3.1.1.5
   H2O + phosphatidyl-L-serine (1-18:1, 2-18:1) => H+ + oleate + 1-acylglycerophosphoserine (18:1)  (cell envelope)
   Genes: PLB2 or PLB3

483. PI phospholipase B (1-16:0, 2-16:1), cell envelope, EC 3.1.1.5
   1-phosphatidyl-1D-myo-inositol (1-16:0, 2-16:1) + H2O => H+ + palmitoleate + 1-acylglycerophosphoinositol (16:0)  (cell envelope)
   Genes: PLB3

484. LPI phospholipase B (16:0), cell envelope, EC 3.1.1.5
   H2O + 1-acylglycerophosphoinositol (16:0) => 2 H+ + palmitate + 1-(sn-glycero-3-phospho)-1D-myo-inositol  (cell envelope)
   Genes: PLB3
   Note: NOTES: model.S(600,1752) curated (PR #222)

485. PI phospholipase B (1-16:1, 2-16:1), cell envelope, EC 3.1.1.5
   1-phosphatidyl-1D-myo-inositol (1-16:1, 2-16:1) + H2O => H+ + palmitoleate + 1-acylglycerophosphoinositol (16:1)  (cell envelope)
   Genes: PLB3

486. LPI phospholipase B (16:1), cell envelope, EC 3.1.1.5
   H2O + 1-acylglycerophosphoinositol (16:1) => 2 H+ + palmitoleate + 1-(sn-glycero-3-phospho)-1D-myo-inositol  (cell envelope)
   Genes: PLB3
   Note: NOTES: model.S(600,1753) curated (PR #222)

487. PI phospholipase B (1-18:0, 2-16:1), cell envelope, EC 3.1.1.5
   1-phosphatidyl-1D-myo-inositol (1-18:0, 2-16:1) + H2O => H+ + palmitoleate + 1-acylglycerophosphoinositol (18:0)  (cell envelope)
   Genes: PLB3

488. LPI phospholipase B (18:0), cell envelope, EC 3.1.1.5
   H2O + 1-acylglycerophosphoinositol (18:0) => 2 H+ + stearate + 1-(sn-glycero-3-phospho)-1D-myo-inositol  (cell envelope)
   Genes: PLB3
   Note: NOTES: model.S(600,1754) curated (PR #222)

489. PI phospholipase B (1-18:1, 2-16:1), cell envelope, EC 3.1.1.5
   1-phosphatidyl-1D-myo-inositol (1-18:1, 2-16:1) + H2O => H+ + palmitoleate + 1-acylglycerophosphoinositol (18:1)  (cell envelope)
   Genes: PLB3

490. LPI phospholipase B (18:1), cell envelope, EC 3.1.1.5
   H2O + 1-acylglycerophosphoinositol (18:1) => 2 H+ + oleate + 1-(sn-glycero-3-phospho)-1D-myo-inositol  (cell envelope)
   Genes: PLB3
   Note: NOTES: model.S(600,1755) curated (PR #222)

491. PI phospholipase B (1-16:0, 2-18:1), cell envelope, EC 3.1.1.5
   1-phosphatidyl-1D-myo-inositol (1-16:0, 2-18:1) + H2O => H+ + oleate + 1-acylglycerophosphoinositol (16:0)  (cell envelope)
   Genes: PLB3

492. PI phospholipase B (1-16:1, 2-18:1), cell envelope, EC 3.1.1.5
   1-phosphatidyl-1D-myo-inositol (1-16:1, 2-18:1) + H2O => H+ + oleate + 1-acylglycerophosphoinositol (16:1)  (cell envelope)
   Genes: PLB3

493. PI phospholipase B (1-18:0, 2-18:1), cell envelope, EC 3.1.1.5
   1-phosphatidyl-1D-myo-inositol (1-18:0, 2-18:1) + H2O => H+ + oleate + 1-acylglycerophosphoinositol (18:0)  (cell envelope)
   Genes: PLB3

494. PI phospholipase B (1-18:1, 2-18:1), cell envelope, EC 3.1.1.5
   1-phosphatidyl-1D-myo-inositol (1-18:1, 2-18:1) + H2O => H+ + oleate + 1-acylglycerophosphoinositol (18:1)  (cell envelope)
   Genes: PLB3

495. PC phospholipase D (1-16:0, 2-16:1), cell envelope, EC 3.1.4.4
   H+ + phosphatidylcholine (1-16:0, 2-16:1) + H2O => choline + phosphatidate (1-16:0, 2-16:1)  (cell envelope)
   Genes: SPO14
   Note: NOTES: model.S(600,1778) curated (PR #222)

496. PC phospholipase D (1-16:1, 2-16:1), cell envelope, EC 3.1.4.4
   H+ + H2O + phosphatidylcholine (1-16:1, 2-16:1) => choline + phosphatidate (1-16:1, 2-16:1)  (cell envelope)
   Genes: SPO14
   Note: NOTES: model.S(600,1779) curated (PR #222)

497. PC phospholipase D (1-18:0, 2-16:1), cell envelope, EC 3.1.4.4
   H+ + H2O + phosphatidylcholine (1-18:0, 2-16:1) => choline + phosphatidate (1-18:0, 2-16:1)  (cell envelope)
   Genes: SPO14
   Note: NOTES: model.S(600,1780) curated (PR #222)

498. PC phospholipase D (1-18:1, 2-16:1), cell envelope, EC 3.1.4.4
   H+ + H2O + phosphatidylcholine (1-18:1, 2-16:1) => choline + phosphatidate (1-18:1, 2-16:1)  (cell envelope)
   Genes: SPO14
   Note: NOTES: model.S(600,1781) curated (PR #222)

499. PC phospholipase D (1-16:0, 2-18:1), cell envelope, EC 3.1.4.4
   H+ + H2O + phosphatidylcholine (1-16:0, 2-18:1) => choline + phosphatidate (1-16:0, 2-18:1)  (cell envelope)
   Genes: SPO14
   Note: NOTES: model.S(600,1782) curated (PR #222)

500. PC phospholipase D (1-16:1, 2-18:1), cell envelope, EC 3.1.4.4
   H+ + H2O + phosphatidylcholine (1-16:1, 2-18:1) => choline + phosphatidate (1-16:1, 2-18:1)  (cell envelope)
   Genes: SPO14
   Note: NOTES: model.S(600,1783) curated (PR #222)

501. PC phospholipase D (1-18:0, 2-18:1), cell envelope, EC 3.1.4.4
   H+ + H2O + phosphatidylcholine (1-18:0, 2-18:1) => choline + phosphatidate (1-18:0, 2-18:1)  (cell envelope)
   Genes: SPO14
   Note: NOTES: model.S(600,1784) curated (PR #222)

502. PC phospholipase D (1-18:1, 2-18:1), cell envelope, EC 3.1.4.4
   H+ + H2O + phosphatidylcholine (1-18:1, 2-18:1) => choline + phosphatidate (1-18:1, 2-18:1)  (cell envelope)
   Genes: SPO14
   Note: NOTES: model.S(600,1785) curated (PR #222)

503. DGPP phosphatase (1-16:0, 2-16:1), vacuolar membrane, EC 3.1.3.4, 3.1.3.81
   H2O + 1,2-diacylglycerol 3-diphosphate (1-16:0, 2-16:1) => phosphatidate (1-16:0, 2-16:1) + phosphate + 2 H+  (vacuolar membrane)
   Genes: DPP1
   Note: NOTES: model.S(1658,1898) curated (PR #222)

504. PA phosphatase (1-16:0, 2-16:1), vacuolar membrane, EC 3.1.3.4, 3.1.3.81
   phosphatidate (1-16:0, 2-16:1) + H2O => phosphate + diglyceride (1-16:0, 2-16:1) + 2 H+  (vacuolar membrane)
   Genes: DPP1
   Note: NOTES: model.S(1658,1044) curated (PR #222)

505. DGPP phosphatase (1-16:1, 2-16:1), vacuolar membrane, EC 3.1.3.4, 3.1.3.81
   H2O + 1,2-diacylglycerol 3-diphosphate (1-16:1, 2-16:1) => phosphate + phosphatidate (1-16:1, 2-16:1) + 2 H+  (vacuolar membrane)
   Genes: DPP1
   Note: NOTES: model.S(1658,1899) curated (PR #222)

506. PA phosphatase (1-16:1, 2-16:1), vacuolar membrane, EC 3.1.3.4, 3.1.3.81
   H2O + phosphatidate (1-16:1, 2-16:1) => phosphate + diglyceride (1-16:1, 2-16:1) + 2 H+  (vacuolar membrane)
   Genes: DPP1
   Note: NOTES: model.S(1658,1046) curated (PR #222)

507. DGPP phosphatase (1-18:0, 2-16:1), vacuolar membrane, EC 3.1.3.4, 3.1.3.81
   H2O + 1,2-diacylglycerol 3-diphosphate (1-18:0, 2-16:1) => phosphate + phosphatidate (1-18:0, 2-16:1) + 2 H+  (vacuolar membrane)
   Genes: DPP1
   Note: NOTES: model.S(1658,1900) curated (PR #222)

508. PA phosphatase (1-18:0, 2-16:1), vacuolar membrane, EC 3.1.3.4, 3.1.3.81
   H2O + phosphatidate (1-18:0, 2-16:1) => phosphate + diglyceride (1-18:0, 2-16:1) + 2 H+  (vacuolar membrane)
   Genes: DPP1
   Note: NOTES: model.S(1658,1048) curated (PR #222)

509. DGPP phosphatase (1-18:1, 2-16:1), vacuolar membrane, EC 3.1.3.4, 3.1.3.81
   H2O + 1,2-diacylglycerol 3-diphosphate (1-18:1, 2-16:1) => phosphate + phosphatidate (1-18:1, 2-16:1) + 2 H+  (vacuolar membrane)
   Genes: DPP1
   Note: NOTES: model.S(1658,1901) curated (PR #222)

510. PA phosphatase (1-18:1, 2-16:1), vacuolar membrane, EC 3.1.3.4, 3.1.3.81
   H2O + phosphatidate (1-18:1, 2-16:1) => phosphate + diglyceride (1-18:1, 2-16:1) + 2 H+  (vacuolar membrane)
   Genes: DPP1
   Note: NOTES: model.S(1658,1050) curated (PR #222)

511. DGPP phosphatase (1-16:0, 2-18:1), vacuolar membrane, EC 3.1.3.4, 3.1.3.81
   H2O + 1,2-diacylglycerol 3-diphosphate (1-16:0, 2-18:1) => phosphate + phosphatidate (1-16:0, 2-18:1) + 2 H+  (vacuolar membrane)
   Genes: DPP1
   Note: NOTES: model.S(1658,1902) curated (PR #222)

512. PA phosphatase (1-16:0, 2-18:1), vacuolar membrane, EC 3.1.3.4, 3.1.3.81
   H2O + phosphatidate (1-16:0, 2-18:1) => phosphate + diglyceride (1-16:0, 2-18:1) + 2 H+  (vacuolar membrane)
   Genes: DPP1
   Note: NOTES: model.S(1658,1045) curated (PR #222)

513. DGPP phosphatase (1-16:1, 2-18:1), vacuolar membrane, EC 3.1.3.4, 3.1.3.81
   H2O + 1,2-diacylglycerol 3-diphosphate (1-16:1, 2-18:1) => phosphate + phosphatidate (1-16:1, 2-18:1) + 2 H+  (vacuolar membrane)
   Genes: DPP1
   Note: NOTES: model.S(1658,1903) curated (PR #222)

514. PA phosphatase (1-16:1, 2-18:1), vacuolar membrane, EC 3.1.3.4, 3.1.3.81
   H2O + phosphatidate (1-16:1, 2-18:1) => phosphate + diglyceride (1-16:1, 2-18:1) + 2 H+  (vacuolar membrane)
   Genes: DPP1
   Note: NOTES: model.S(1658,1047) curated (PR #222)

515. DGPP phosphatase (1-18:0, 2-18:1), vacuolar membrane, EC 3.1.3.4, 3.1.3.81
   H2O + 1,2-diacylglycerol 3-diphosphate (1-18:0, 2-18:1) => phosphate + phosphatidate (1-18:0, 2-18:1) + 2 H+  (vacuolar membrane)
   Genes: DPP1
   Note: NOTES: model.S(1658,1904) curated (PR #222)

516. PA phosphatase (1-18:0, 2-18:1), vacuolar membrane, EC 3.1.3.4, 3.1.3.81
   H2O + phosphatidate (1-18:0, 2-18:1) => phosphate + diglyceride (1-18:0, 2-18:1) + 2 H+  (vacuolar membrane)
   Genes: DPP1
   Note: NOTES: model.S(1658,1049) curated (PR #222)

517. DGPP phosphatase (1-18:1, 2-18:1), vacuolar membrane, EC 3.1.3.4, 3.1.3.81
   H2O + 1,2-diacylglycerol 3-diphosphate (1-18:1, 2-18:1) => phosphate + phosphatidate (1-18:1, 2-18:1) + 2 H+  (vacuolar membrane)
   Genes: DPP1
   Note: NOTES: model.S(1658,1905) curated (PR #222)

518. PA phosphatase (1-18:1, 2-18:1), vacuolar membrane, EC 3.1.3.4, 3.1.3.81
   H2O + phosphatidate (1-18:1, 2-18:1) => phosphate + diglyceride (1-18:1, 2-18:1) + 2 H+  (vacuolar membrane)
   Genes: DPP1
   Note: NOTES: model.S(1658,1051) curated (PR #222)

519. lysoPA phosphatase (16:0), vacuolar membrane, EC 3.1.3.4, 3.1.3.81
   H2O + 1-acyl-sn-glycerol 3-phosphate (16:0) => phosphate + 2 H+ + 1-monoglyceride (16:0)  (vacuolar membrane)
   Genes: DPP1
   Note: NOTES: model.S(1658,1918) curated (PR #222)

520. lysoPA phosphatase (16:1), vacuolar membrane, EC 3.1.3.4, 3.1.3.81
   H2O + 1-acyl-sn-glycerol 3-phosphate (16:1) => phosphate + 2 H+ + 1-monoglyceride (16:1)  (vacuolar membrane)
   Genes: DPP1
   Note: NOTES: model.S(1658,1919) curated (PR #222)

521. lysoPA phosphatase (18:0), vacuolar membrane, EC 3.1.3.4, 3.1.3.81
   H2O + 1-acyl-sn-glycerol 3-phosphate (18:0) => phosphate + 2 H+ + 1-monoglyceride (18:0)  (vacuolar membrane)
   Genes: DPP1
   Note: NOTES: model.S(1658,1920) curated (PR #222)

522. lysoPA phosphatase (18:1), vacuolar membrane, EC 3.1.3.4, 3.1.3.81
   H2O + 1-acyl-sn-glycerol 3-phosphate (18:1) => phosphate + 2 H+ + 1-monoglyceride (18:1)  (vacuolar membrane)
   Genes: DPP1
   Note: NOTES: model.S(1658,1921) curated (PR #222)

523. TAG lipase (1-16:0, 2-16:1, 3-16:0), lipid particle, EC 3.1.1.-, 3.1.1.3
   triglyceride (1-16:0, 2-16:1, 3-16:0) + H2O => H+ + palmitate + diglyceride (1-16:0, 2-16:1)  (lipid particle)
   Genes: LDH1 or TGL4 or TGL3 or TGL5 or ATG15

524. TAG lipase (1-16:0, 2-16:1, 3-16:1), lipid particle, EC 3.1.1.-, 3.1.1.3
   triglyceride (1-16:0, 2-16:1, 3-16:1) + H2O => H+ + palmitoleate + diglyceride (1-16:0, 2-16:1)  (lipid particle)
   Genes: LDH1 or TGL4 or TGL3 or TGL5

525. TAG lipase (1-16:0, 2-16:1, 3-18:0), lipid particle, EC 3.1.1.-, 3.1.1.3
   triglyceride (1-16:0, 2-16:1, 3-18:0) + H2O => H+ + stearate + diglyceride (1-16:0, 2-16:1)  (lipid particle)
   Genes: LDH1 or TGL4 or TGL3 or TGL5

526. TAG lipase (1-16:0, 2-16:1, 3-18:1), lipid particle, EC 3.1.1.-, 3.1.1.3
   triglyceride (1-16:0, 2-16:1, 3-18:1) + H2O => H+ + oleate + diglyceride (1-16:0, 2-16:1)  (lipid particle)
   Genes: LDH1 or TGL4 or TGL3 or TGL5

527. TAG lipase (1-16:1, 2-16:1, 3-16:0), lipid particle, EC 3.1.1.-, 3.1.1.3
   triglyceride (1-16:1, 2-16:1, 3-16:0) + H2O => H+ + palmitate + diglyceride (1-16:1, 2-16:1)  (lipid particle)
   Genes: LDH1 or TGL4 or TGL3 or TGL5

528. TAG lipase (1-16:1, 2-16:1, 3-16:1), lipid particle, EC 3.1.1.-, 3.1.1.3
   triglyceride (1-16:1, 2-16:1, 3-16:1) + H2O => H+ + palmitoleate + diglyceride (1-16:1, 2-16:1)  (lipid particle)
   Genes: LDH1 or TGL4 or TGL3 or TGL5

529. TAG lipase (1-16:1, 2-16:1, 3-18:0), lipid particle, EC 3.1.1.-, 3.1.1.3
   triglyceride (1-16:1, 2-16:1, 3-18:0) + H2O => H+ + stearate + diglyceride (1-16:1, 2-16:1)  (lipid particle)
   Genes: LDH1 or TGL4 or TGL3 or TGL5

530. TAG lipase (1-16:1, 2-16:1, 3-18:1), lipid particle, EC 3.1.1.-, 3.1.1.3
   triglyceride (1-16:1, 2-16:1, 3-18:1) + H2O => H+ + oleate + diglyceride (1-16:1, 2-16:1)  (lipid particle)
   Genes: LDH1 or TGL4 or TGL3 or TGL5

531. TAG lipase (1-18:0, 2-16:1, 3-16:0), lipid particle, EC 3.1.1.-, 3.1.1.3
   triglyceride (1-18:0, 2-16:1, 3-16:0) + H2O => H+ + palmitate + diglyceride (1-18:0, 2-16:1)  (lipid particle)
   Genes: LDH1 or TGL4 or TGL3 or TGL5

532. TAG lipase (1-18:0, 2-16:1, 3-16:1), lipid particle, EC 3.1.1.-, 3.1.1.3
   triglyceride (1-18:0, 2-16:1, 3-16:1) + H2O => H+ + palmitoleate + diglyceride (1-18:0, 2-16:1)  (lipid particle)
   Genes: LDH1 or TGL4 or TGL3 or TGL5

533. TAG lipase (1-18:0, 2-16:1, 3-18:0), lipid particle, EC 3.1.1.-, 3.1.1.3
   triglyceride (1-18:0, 2-16:1, 3-18:0) + H2O => H+ + stearate + diglyceride (1-18:0, 2-16:1)  (lipid particle)
   Genes: LDH1 or TGL4 or TGL3 or TGL5

534. TAG lipase (1-18:0, 2-16:1, 3-18:1), lipid particle, EC 3.1.1.-, 3.1.1.3
   triglyceride (1-18:0, 2-16:1, 3-18:1) + H2O => H+ + oleate + diglyceride (1-18:0, 2-16:1)  (lipid particle)
   Genes: LDH1 or TGL4 or TGL3 or TGL5

535. TAG lipase (1-18:1, 2-16:1, 3-16:0), lipid particle, EC 3.1.1.-, 3.1.1.3
   triglyceride (1-18:1, 2-16:1, 3-16:0) + H2O => H+ + palmitate + diglyceride (1-18:1, 2-16:1)  (lipid particle)
   Genes: LDH1 or TGL4 or TGL3 or TGL5

536. TAG lipase (1-18:1, 2-16:1, 3-16:1), lipid particle, EC 3.1.1.-, 3.1.1.3
   triglyceride (1-18:1, 2-16:1, 3-16:1) + H2O => H+ + palmitoleate + diglyceride (1-18:1, 2-16:1)  (lipid particle)
   Genes: LDH1 or TGL4 or TGL3 or TGL5

537. TAG lipase (1-18:1, 2-16:1, 3-18:0), lipid particle, EC 3.1.1.-, 3.1.1.3
   triglyceride (1-18:1, 2-16:1, 3-18:0) + H2O => H+ + stearate + diglyceride (1-18:1, 2-16:1)  (lipid particle)
   Genes: LDH1 or TGL4 or TGL3 or TGL5

538. TAG lipase (1-18:1, 2-16:1, 3-18:1), lipid particle, EC 3.1.1.-, 3.1.1.3
   triglyceride (1-18:1, 2-16:1, 3-18:1) + H2O => H+ + oleate + diglyceride (1-18:1, 2-16:1)  (lipid particle)
   Genes: LDH1 or TGL4 or TGL3 or TGL5

539. TAG lipase (1-16:0, 2-18:1, 3-16:0), lipid particle, EC 3.1.1.-, 3.1.1.3
   triglyceride (1-16:0, 2-18:1, 3-16:0) + H2O => H+ + palmitate + diglyceride (1-16:0, 2-18:1)  (lipid particle)
   Genes: LDH1 or TGL4 or TGL3 or TGL5

540. TAG lipase (1-16:0, 2-18:1, 3-16:1), lipid particle, EC 3.1.1.-, 3.1.1.3
   triglyceride (1-16:0, 2-18:1, 3-16:1) + H2O => H+ + palmitoleate + diglyceride (1-16:0, 2-18:1)  (lipid particle)
   Genes: LDH1 or TGL4 or TGL3 or TGL5

541. TAG lipase (1-16:0, 2-18:1, 3-18:0), lipid particle, EC 3.1.1.-, 3.1.1.3
   triglyceride (1-16:0, 2-18:1, 3-18:0) + H2O => H+ + stearate + diglyceride (1-16:0, 2-18:1)  (lipid particle)
   Genes: LDH1 or TGL4 or TGL3 or TGL5

542. TAG lipase (1-16:0, 2-18:1, 3-18:1), lipid particle, EC 3.1.1.-, 3.1.1.3
   triglyceride (1-16:0, 2-18:1, 3-18:1) + H2O => H+ + oleate + diglyceride (1-16:0, 2-18:1)  (lipid particle)
   Genes: LDH1 or TGL4 or TGL3 or TGL5

543. TAG lipase (1-16:1, 2-18:1, 3-16:0), lipid particle, EC 3.1.1.-, 3.1.1.3
   triglyceride (1-16:1, 2-18:1, 3-16:0) + H2O => H+ + palmitate + diglyceride (1-16:1, 2-18:1)  (lipid particle)
   Genes: LDH1 or TGL4 or TGL3 or TGL5

544. TAG lipase (1-16:1, 2-18:1, 3-16:1), lipid particle, EC 3.1.1.-, 3.1.1.3
   triglyceride (1-16:1, 2-18:1, 3-16:1) + H2O => H+ + palmitoleate + diglyceride (1-16:1, 2-18:1)  (lipid particle)
   Genes: LDH1 or TGL4 or TGL3 or TGL5

545. TAG lipase (1-16:1, 2-18:1, 3-18:0), lipid particle, EC 3.1.1.-, 3.1.1.3
   triglyceride (1-16:1, 2-18:1, 3-18:0) + H2O => H+ + stearate + diglyceride (1-16:1, 2-18:1)  (lipid particle)
   Genes: LDH1 or TGL4 or TGL3 or TGL5

546. TAG lipase (1-16:1, 2-18:1, 3-18:1), lipid particle, EC 3.1.1.-, 3.1.1.3
   triglyceride (1-16:1, 2-18:1, 3-18:1) + H2O => H+ + oleate + diglyceride (1-16:1, 2-18:1)  (lipid particle)
   Genes: LDH1 or TGL4 or TGL3 or TGL5

547. TAG lipase (1-18:0, 2-18:1, 3-16:0), lipid particle, EC 3.1.1.-, 3.1.1.3
   triglyceride (1-18:0, 2-18:1, 3-16:0) + H2O => H+ + palmitate + diglyceride (1-18:0, 2-18:1)  (lipid particle)
   Genes: LDH1 or TGL4 or TGL3 or TGL5

548. TAG lipase (1-18:0, 2-18:1, 3-16:1), lipid particle, EC 3.1.1.-, 3.1.1.3
   triglyceride (1-18:0, 2-18:1, 3-16:1) + H2O => H+ + palmitoleate + diglyceride (1-18:0, 2-18:1)  (lipid particle)
   Genes: LDH1 or TGL4 or TGL3 or TGL5

549. TAG lipase (1-18:0, 2-18:1, 3-18:0), lipid particle, EC 3.1.1.-, 3.1.1.3
   triglyceride (1-18:0, 2-18:1, 3-18:0) + H2O => H+ + stearate + diglyceride (1-18:0, 2-18:1)  (lipid particle)
   Genes: LDH1 or TGL4 or TGL3 or TGL5

550. TAG lipase (1-18:0, 2-18:1, 3-18:1), lipid particle, EC 3.1.1.-, 3.1.1.3
   triglyceride (1-18:0, 2-18:1, 3-18:1) + H2O => H+ + oleate + diglyceride (1-18:0, 2-18:1)  (lipid particle)
   Genes: LDH1 or TGL4 or TGL3 or TGL5

551. TAG lipase (1-18:1, 2-18:1, 3-16:0), lipid particle, EC 3.1.1.-, 3.1.1.3
   triglyceride (1-18:1, 2-18:1, 3-16:0) + H2O => H+ + palmitate + diglyceride (1-18:1, 2-18:1)  (lipid particle)
   Genes: LDH1 or TGL4 or TGL3 or TGL5

552. TAG lipase (1-18:1, 2-18:1, 3-16:1), lipid particle, EC 3.1.1.-, 3.1.1.3
   triglyceride (1-18:1, 2-18:1, 3-16:1) + H2O => H+ + palmitoleate + diglyceride (1-18:1, 2-18:1)  (lipid particle)
   Genes: LDH1 or TGL4 or TGL3 or TGL5

553. TAG lipase (1-18:1, 2-18:1, 3-18:0), lipid particle, EC 3.1.1.-, 3.1.1.3
   triglyceride (1-18:1, 2-18:1, 3-18:0) + H2O => H+ + stearate + diglyceride (1-18:1, 2-18:1)  (lipid particle)
   Genes: LDH1 or TGL4 or TGL3 or TGL5

554. TAG lipase (1-18:1, 2-18:1, 3-18:1), lipid particle, EC 3.1.1.-, 3.1.1.3
   triglyceride (1-18:1, 2-18:1, 3-18:1) + H2O => H+ + oleate + diglyceride (1-18:1, 2-18:1)  (lipid particle)
   Genes: LDH1 or TGL4 or TGL3 or TGL5

555. PC phospholipase A2 (1-16:0, 2-16:1), lipid particle, EC 3.1.1.3
   H2O + phosphatidylcholine (1-16:0, 2-16:1) => H+ + palmitoleate + 1-acylglycerophosphocholine (16:0)  (lipid particle)
   Genes: TGL4

556. PC phospholipase A2 (1-16:1, 2-16:1), lipid particle, EC 3.1.1.3
   H2O + phosphatidylcholine (1-16:1, 2-16:1) => H+ + palmitoleate + 1-acylglycerophosphocholine (16:1)  (lipid particle)
   Genes: TGL4

557. PC phospholipase A2 (1-18:0, 2-16:1), lipid particle, EC 3.1.1.3
   H2O + phosphatidylcholine (1-18:0, 2-16:1) => H+ + palmitoleate + 1-acylglycerophosphocholine (18:0)  (lipid particle)
   Genes: TGL4

558. PC phospholipase A2 (1-18:1, 2-16:1), lipid particle, EC 3.1.1.3
   H2O + phosphatidylcholine (1-18:1, 2-16:1) => H+ + palmitoleate + 1-acylglycerophosphocholine (18:1)  (lipid particle)
   Genes: TGL4

559. PC phospholipase A2 (1-16:0, 2-18:1), lipid particle, EC 3.1.1.3
   H2O + phosphatidylcholine (1-16:0, 2-18:1) => H+ + oleate + 1-acylglycerophosphocholine (16:0)  (lipid particle)
   Genes: TGL4

560. PC phospholipase A2 (1-16:1, 2-18:1), lipid particle, EC 3.1.1.3
   H2O + phosphatidylcholine (1-16:1, 2-18:1) => H+ + oleate + 1-acylglycerophosphocholine (16:1)  (lipid particle)
   Genes: TGL4

561. PC phospholipase A2 (1-18:0, 2-18:1), lipid particle, EC 3.1.1.3
   H2O + phosphatidylcholine (1-18:0, 2-18:1) => H+ + oleate + 1-acylglycerophosphocholine (18:0)  (lipid particle)
   Genes: TGL4

562. PC phospholipase A2 (1-18:1, 2-18:1), lipid particle, EC 3.1.1.3
   H2O + phosphatidylcholine (1-18:1, 2-18:1) => H+ + oleate + 1-acylglycerophosphocholine (18:1)  (lipid particle)
   Genes: TGL4

563. PE phospholipase A2 (1-16:0, 2-16:1), lipid particle, EC 3.1.1.3
   H2O + phosphatidylethanolamine (1-16:0, 2-16:1) => H+ + palmitoleate + 1-acylglycerophosphoethanolamine (16:0)  (lipid particle)
   Genes: TGL4

564. PE phospholipase A2 (1-16:1, 2-16:1), lipid particle, EC 3.1.1.3
   H2O + phosphatidylethanolamine (1-16:1, 2-16:1) => H+ + palmitoleate + 1-acylglycerophosphoethanolamine (16:1)  (lipid particle)
   Genes: TGL4

565. PE phospholipase A2 (1-18:0, 2-16:1), lipid particle, EC 3.1.1.3
   H2O + phosphatidylethanolamine (1-18:0, 2-16:1) => H+ + palmitoleate + 1-acylglycerophosphoethanolamine (18:0)  (lipid particle)
   Genes: TGL4

566. PE phospholipase A2 (1-18:1, 2-16:1), lipid particle, EC 3.1.1.3
   H2O + phosphatidylethanolamine (1-18:1, 2-16:1) => H+ + palmitoleate + 1-acylglycerophosphoethanolamine (18:1)  (lipid particle)
   Genes: TGL4

567. PE phospholipase A2 (1-16:0, 2-18:1), lipid particle, EC 3.1.1.3
   H2O + phosphatidylethanolamine (1-16:0, 2-18:1) => H+ + oleate + 1-acylglycerophosphoethanolamine (16:0)  (lipid particle)
   Genes: TGL4

568. PE phospholipase A2 (1-16:1, 2-18:1), lipid particle, EC 3.1.1.3
   H2O + phosphatidylethanolamine (1-16:1, 2-18:1) => H+ + oleate + 1-acylglycerophosphoethanolamine (16:1)  (lipid particle)
   Genes: TGL4

569. PE phospholipase A2 (1-18:0, 2-18:1), lipid particle, EC 3.1.1.3
   H2O + phosphatidylethanolamine (1-18:0, 2-18:1) => H+ + oleate + 1-acylglycerophosphoethanolamine (18:0)  (lipid particle)
   Genes: TGL4

570. PE phospholipase A2 (1-18:1, 2-18:1), lipid particle, EC 3.1.1.3
   H2O + phosphatidylethanolamine (1-18:1, 2-18:1) => H+ + oleate + 1-acylglycerophosphoethanolamine (18:1)  (lipid particle)
   Genes: TGL4

571. glycerol-3-phosphate dehydrogenase (fad), EC 1.1.5.3
   FAD + glycerol 3-phosphate + H+ => dihydroxyacetone phosphate + FADH2  (mitochondrion)
   Genes: GUT2
   Note: NOTES: model.S(606,384) curated (PR #222)

572. glycerol-3-phosphate dehydrogenase (NAD), EC 1.1.1.8
   dihydroxyacetone phosphate + H+ + NADH => glycerol 3-phosphate + NAD  (mitochondrion)
   Genes: GPD2

Subsystem: Glycerophospholipid metabolism